One subsystem of Gut microbiome atlas model msp_0537, a genome-scale metabolic model of Alistipes sp. An31A & Marseille-P5061 & UBA1813 (metagenomic species pangenome msp_0537): 6 reactions.
The model file names no subsystems; reactions are grouped by the subsystem or pathway that their identifiers have in BiGG, VMH, KEGG or MetaCyc, so a group may be only a fragment of its pathway.

1. ATP:pyridoxal 5'-phosphotransferase, EC 2.7.1.35
   ATP + Pyridoxal -> ADP + Pyridoxal phosphate  (cytosol)

2. 4-phospho-D-erythronate:NAD+ 2-oxidoreductase, EC 1.1.1.290
   NAD + 4-Phosphoerythronate <-> NADH + H+ + 2-Oxo-3-hydroxy-4-phosphobutanoate  (cytosol)

3. O-Phospho-4-hydroxy-L-threonine:2-oxoglutarate aminotransferase, EC 2.6.1.52
   2-Oxoglutarate + 4-(Phosphonooxy)-threonine <-> L-Glutamate + 2-Oxo-3-hydroxy-4-phosphobutanoate  (cytosol)

4. NAD-dependent threonine 4-phosphate dehydrogenase, EC 1.1.1.262
   NAD + 4-(Phosphonooxy)-threonine <-> NADH + H+ + 2-Amino-3-oxo-4-phosphonooxybutyrate  (cytosol)

5. rxn05116
   H+ + 2-Amino-3-oxo-4-phosphonooxybutyrate -> CO2 + 3-Amino-2-oxopropyl phosphate  (cytosol)

6. pyridoxine 5'-phosphate synthase, EC 2.6.99.2
   1-deoxy-D-xylulose5-phosphate + 3-Amino-2-oxopropyl phosphate -> 2 H2O + Phosphate + 2 H+ + Pyridoxine phosphate  (cytosol)

Subsystem: Vitamin B6 metabolism